unknown_taxon_SEED_model (freiburgermsu/CommScores): Terpenoid backbone biosynthesis
Organism: an organism or community that the file does not name
13 reactions and 17 genes.
The model file names no subsystems; reactions are grouped by the subsystem or pathway that their identifiers have in BiGG, VMH, KEGG or MetaCyc, so a group may be only a fragment of its pathway.

1. dimethyallyl diphosphate:NADP+ oxidoreductase (rxn04996_c0), EC 1.17.1.2
   NADPH + H+ + 1-Hydroxy-2-methyl-2-butenyl 4-diphosphate → H2O + NADP + DMAPP  (cytosol)
   Genes: PAg1_S5_assembly.RAST.CDS.1629 or PAg1_S5_assembly.RAST.CDS.1629_mRNA

2. Isopentenyl-diphosphate delta3-delta2-isomerase (rxn00830_c0), EC 5.3.3.2
   Isopentenyldiphosphate ⇌ DMAPP  (cytosol)
   Genes: PAg1_S5_assembly.RAST.CDS.486 or PAg1_S5_assembly.RAST.CDS.486_mRNA

3. Dimethylallyl-diphosphate:isopentenyl-diphosphate (rxn01213_c0), EC 2.5.1.1
   Isopentenyldiphosphate + DMAPP → PPi + H+ + Geranyldiphosphate  (cytosol)
   Genes: PAg1_S5_assembly.RAST.CDS.125

4. Geranyl-diphosphate:isopentenyl-diphosphate geranyltrans-transferase (rxn01466_c0), EC 2.5.1.10
   Isopentenyldiphosphate + Geranyldiphosphate → PPi + H+ + Farnesyldiphosphate  (cytosol)
   Genes: PAg1_S5_assembly.RAST.CDS.125

5. trans trans Farnesyl diphosphate isopentenyl diphosphate farnesyltranstransferase (rxn01486_c0), EC 2.5.1.29
   Isopentenyldiphosphate + Farnesyldiphosphate → PPi + H+ + Geranylgeranyl diphosphate  (cytosol)
   Genes: PAg1_S5_assembly.RAST.CDS.2472 or PAg1_S5_assembly.RAST.CDS.2472_mRNA

6. 2E 6E farnesyl diphosphate isopentenyl diphosphate farnesyltranstransferase adding 5 isopentenyl units (rxn09037_c0), EC 2.5.1.90
   5 Isopentenyldiphosphate + Farnesyldiphosphate → 5 PPi + 5 H+ + Farnesylfarnesylgeraniol  (cytosol)
   Genes: PAg1_S5_assembly.RAST.CDS.1827 or PAg1_S5_assembly.RAST.CDS.1827_mRNA

7. 1-Deoxy-D-xylulose-5-phosphate isomeroreductase (rxn03958_c0), EC 1.1.1.267
   NADP + 2-C-methyl-D-erythritol4-phosphate ⇌ NADPH + H+ + 1-deoxy-D-xylulose5-phosphate  (cytosol)
   Genes: PAg1_S5_assembly.RAST.CDS.1507 or PAg1_S5_assembly.RAST.CDS.1507_mRNA

8. 1-hydroxy-2-methyl-2-(E)-butenyl 4-diphosphate reductase (dmpp) (rxn08352_c0), EC 1.17.1.2
   NADH + H+ + 1-Hydroxy-2-methyl-2-butenyl 4-diphosphate → H2O + NAD + DMAPP  (cytosol)
   Genes: (PAg1_S5_assembly.RAST.CDS.1629 or PAg1_S5_assembly.RAST.CDS.1629_mRNA) or PAg1_S5_assembly.RAST.CDS.1629

9. isopentenyl diphosphate NAD plus oxidoreductase (rxn08756_c0), EC 1.17.1.2
   NADH + H+ + 1-Hydroxy-2-methyl-2-butenyl 4-diphosphate → H2O + NAD + Isopentenyldiphosphate  (cytosol)
   Genes: PAg1_S5_assembly.RAST.CDS.1629 or PAg1_S5_assembly.RAST.CDS.1629_mRNA

10. CTP: 2-C-Methyl-D-erythritol 4-phosphate cytidylyltransferase (rxn03907_c0), EC 2.7.7.60
   CTP + 2-C-methyl-D-erythritol4-phosphate → PPi + 4--cytidine5-diphospho-2-C-methyl-D-erythritol  (cytosol)
   Genes: PAg1_S5_assembly.RAST.CDS.4428 or PAg1_S5_assembly.RAST.CDS.4428_mRNA

11. ATP 4 Cytidine 5 diphospho 2 C methyl D erythritol 2 phosphotransferase (rxn03908_c0), EC 2.7.1.148
   ATP + 4--cytidine5-diphospho-2-C-methyl-D-erythritol → ADP + H+ + 2-phospho-4--cytidine5-diphospho-2-C-methyl-D-erythritol  (cytosol)
   Genes: PAg1_S5_assembly.RAST.CDS.911 or PAg1_S5_assembly.RAST.CDS.911_mRNA

12. 2 Phospho 4 cytidine 5 diphospho 2 C methyl D erythritol CMP lyase cyclizing (rxn03910_c0), EC 4.6.1.12
   2-phospho-4--cytidine5-diphospho-2-C-methyl-D-erythritol ⇌ CMP + 2-C-methyl-D-erythritol2-4-cyclodiphosphate  (cytosol)
   Genes: PAg1_S5_assembly.RAST.CDS.4429 or PAg1_S5_assembly.RAST.CDS.4429_mRNA

13. isopentenyl-diphosphate:NAD(P)+ oxidoreductase (rxn04113_c0), EC 1.17.1.2
   NADPH + H+ + 1-Hydroxy-2-methyl-2-butenyl 4-diphosphate → H2O + NADP + Isopentenyldiphosphate  (cytosol)
   Genes: (PAg1_S5_assembly.RAST.CDS.1629 or PAg1_S5_assembly.RAST.CDS.1629_mRNA) or PAg1_S5_assembly.RAST.CDS.1629